Cardiolipin Biosynthesis CL(18:0/20:5(5Z,8Z,11Z,14Z,17Z)/22:6(4Z,7Z,10Z,13Z,16Z,19Z)/22:5(4Z,7Z,10Z,13Z,16Z)) (SMP0651192)

Organism: Rattus norvegicus
Category: Metabolite Pathway / Metabolic

Description
Cardiolipin (CL) is an important component of the inner mitochondrial membrane where it constitutes about 20% of the total lipid composition. It is essential for the optimal function of numerous enzymes that are involved in mitochondrial energy metabolism (Wikipedia). Cardiolipin biosynthesis occurs mainly in the mitochondria, but there also exists an alternative synthesis route for CDP-diacylglycerol that takes place in the endoplasmic reticulum. This second route may supplement this pathway. All membrane-localized enzymes are coloured dark green in the image. First, dihydroxyacetone phosphate (or glycerone phosphate) from glycolysis is used by the cytosolic enzyme glycerol-3-phosphate dehydrogenase [NAD(+)] to synthesize sn-glycerol 3-phosphate. Second, the mitochondrial outer membrane enzyme glycerol-3-phosphate acyltransferase esterifies an acyl-group to the sn-1 position of sn-glycerol 3-phosphate to form 1-acyl-sn-glycerol 3-phosphate (lysophosphatidic acid or LPA). Third, the enzyme 1-acyl-sn-glycerol-3-phosphate acyltransferase converts LPA into phosphatidic acid (PA or 1,2-diacyl-sn-glycerol 3-phosphate) by esterifying an acyl-group to the sn-2 position of the glycerol backbone. PA is then transferred to the inner mitochondrial membrane to continue cardiolipin synthesis. Fourth, magnesium-dependent phosphatidate cytidylyltransferase catalyzes the conversion of PA into CDP-diacylglycerol. Fifth, CDP-diacylglycerol--glycerol-3-phosphate 3-phosphatidyltransferase synthesizes phosphatidylglycerophosphate (PGP). Sixth, phosphatidylglycerophosphatase and protein-tyrosine phosphatase dephosphorylates PGP to form phosphatidylglycerol (PG). Last, cardiolipin synthase catalyzes the synthesis of cardiolipin by transferring a phosphatidyl group from a second CDP-diacylglycerol to PG. It requires a divalent metal cation cofactor.

References
PMID 15057822, PMID 22673903, PMID 15489334, PMID 15632090